# Metabolic pathways - Thalassiosira pseudonana (part 4 of 7)
KEGG pathway tps01100
Organism: Thalassiosira pseudonana (Eukaryotes > Protists > Stramenopiles > Diatoms)
Genes are placed on KEGG's reference pathway by orthology. The organism may not use every step.

Tyrosine degradation, tyrosine => homogentisate (module M00044, partly present):
(2) 3-(4-Hydroxyphenyl)pyruvate <=> Homogentisate. 3-(4-Hydroxyphenyl)pyruvate + Oxygen <=> Homogentisate + CO2 (R02521, EC 1.13.11.27). Catalysed by 4-hydroxyphenylpyruvate dioxygenase: HDP1 (THAPSDRAFT_32153).
(3) Homogentisate <=> 4-Maleylacetoacetate. Homogentisate + Oxygen <=> 4-Maleylacetoacetate (R02519, EC 1.13.11.5). Catalysed by homogentisate 1,2-dioxygenase: THAPSDRAFT_34900.
(4) 4-Maleylacetoacetate <=> 4-Fumarylacetoacetate. Reaction R03181. No gene is listed for this step.
(5) 4-Fumarylacetoacetate <=> Acetoacetate + Fumarate. Acetoacetate + Fumarate <=> 4-Fumarylacetoacetate + H2O (R01364, EC 3.7.1.2). Catalysed by fumarylacetoacetase: THAPSDRAFT_33724.

Glyoxylate cycle (module M00012, partly present):
(1) Acetyl-CoA + Oxaloacetate <=> Citrate. Reaction R00351 (CSN1), as in step 1 of module M00009.
(2) Citrate <=> cis-Aconitate. Reaction R01325. No gene is listed for this step.
(3) cis-Aconitate <=> Isocitrate. Reaction R01900. No gene is listed for this step.
(4) Isocitrate <=> Glyoxylate. Isocitrate <=> Succinate + Glyoxylate (R00479, EC 4.1.3.1). Catalysed by isocitrate/methylisocitrate lyase: THAPS_35523.
(5) Acetyl-CoA + Glyoxylate <=> (S)-Malate. (S)-Malate + CoA <=> Acetyl-CoA + H2O + Glyoxylate (R00472, EC 2.3.3.9). Catalysed by malate synthase: THAPSDRAFT_26293.
(6) (S)-Malate <=> Oxaloacetate. Reaction R00342 (THAPS_41425, MDH1), as in step 2 of module M00168.

Coenzyme A biosynthesis, pantothenate => CoA (module M00120, partly present):
(1) Pantothenate <=> D-4'-Phosphopantothenate. ATP + Pantothenate <=> ADP + D-4'-Phosphopantothenate (R03018, EC 2.7.1.33). Catalysed by type II pantothenate kinase: THAPS_15292.
(2) D-4'-Phosphopantothenate <=> (R)-4'-Phosphopantothenoyl-L-cysteine. ATP + D-4'-Phosphopantothenate + L-Cysteine <=> AMP + Diphosphate + (R)-4'-Phosphopantothenoyl-L-cysteine (R04230, EC 6.3.2.51). Catalysed by phosphopantothenate---cysteine ligase (ATP): THAPSDRAFT_15545.
(3) (R)-4'-Phosphopantothenoyl-L-cysteine <=> Pantetheine 4'-phosphate. (R)-4'-Phosphopantothenoyl-L-cysteine <=> Pantetheine 4'-phosphate + CO2 (R03269, EC 4.1.1.36). Catalysed by phosphopantothenoylcysteine decarboxylase: HAL3 (THAPSDRAFT_262514).
(4) Pantetheine 4'-phosphate <=> Dephospho-CoA. Reaction R03035. No gene is listed for this step.
(5) Dephospho-CoA <=> CoA. ATP + Dephospho-CoA <=> ADP + CoA (R00130, EC 2.7.1.24). Catalysed by dephospho-CoA kinase: THAPSDRAFT_33376, THAPS_35328.

Purine degradation, xanthine => urea (module M00546, partly present):
(1) Xanthine <=> Urate. Reaction R02103 (THAPSDRAFT_270071), as in step 7 of module M00958. Alternatively: Reaction R02107 (THAPSDRAFT_270071), as in step 7 of module M00958.
(2) Urate <=> 5-Hydroxyisourate. Reaction R02106 or R09514. No gene is listed for this step.
(3) 5-Hydroxyisourate <=> 5-Hydroxy-2-oxo-4-ureido-2,5-dihydro-1H-imidazole-5-carboxylate. Reaction R06601. No gene is listed for this step.
(4) 5-Hydroxy-2-oxo-4-ureido-2,5-dihydro-1H-imidazole-5-carboxylate <=> (S)-Allantoin. Reaction R06604. No gene is listed for this step.
(5) (S)-Allantoin <=> Allantoate. (S)-Allantoin + H2O <=> Allantoate (R02425, EC 3.5.2.5). Catalysed by allantoinase: CDA1 (THAPSDRAFT_263642).
(6) Allantoate <=> Urea. Allantoate + H2O <=> (S)-Ureidoglycolate + Urea (R02422, EC 3.5.3.4). Catalysed by allantoicase: THAPSDRAFT_262034.

beta-Oxidation, peroxisome, VLCFA (module M00861, partly present):
(1) (6Z,9Z,12Z,15Z,18Z,21Z)-Tetracosahexaenoyl-CoA => (2E,6Z,9Z,12Z,15Z,18Z,21Z)-Tetracosaheptaenoyl-CoA. (6Z,9Z,12Z,15Z,18Z,21Z)-Tetracosahexaenoyl-CoA + Oxygen <=> (2E,6Z,9Z,12Z,15Z,18Z,21Z)-Tetracosaheptaenoyl-CoA + Hydrogen peroxide (R07934, EC 1.3.3.6). Catalysed by acyl-CoA oxidase: AOX1_1.
(2) (2E,6Z,9Z,12Z,15Z,18Z,21Z)-Tetracosaheptaenoyl-CoA => (3R,6Z,9Z,12Z,15Z,18Z,21Z)-3-Hydroxytetracosahexaenoyl-CoA. Reaction R07935. No gene is listed for this step.
(3) (3R,6Z,9Z,12Z,15Z,18Z,21Z)-3-Hydroxytetracosahexaenoyl-CoA => (6Z,9Z,12Z,15Z,18Z,21Z)-3-Oxotetracosahexaenoyl-CoA. Reaction R07936. No gene is listed for this step.
(4) (6Z,9Z,12Z,15Z,18Z,21Z)-3-Oxotetracosahexaenoyl-CoA => (4Z,7Z,10Z,13Z,16Z,19Z)-Docosahexaenoyl-CoA. (4Z,7Z,10Z,13Z,16Z,19Z)-Docosahexaenoyl-CoA + Acetyl-CoA <=> CoA + (6Z,9Z,12Z,15Z,18Z,21Z)-3-Oxotetracosahexaenoyl-CoA (R07937, EC 2.3.1.16). Catalysed by acetyl-CoA acyltransferase 1: KCT2.
(5) New starting compound: (6Z,9Z,12Z,15Z,18Z)-Tetracosapentaenoyl-CoA => (2E,6Z,9Z,12Z,15Z,18Z)-Tetracosahexaenoyl-CoA. (6Z,9Z,12Z,15Z,18Z)-Tetracosapentaenoyl-CoA + Oxygen <=> (2E,6Z,9Z,12Z,15Z,18Z)-Tetracosahexaenoyl-CoA + Hydrogen peroxide (R07950, EC 1.3.3.6). Catalysed by acyl-CoA oxidase: AOX1_1.
(6) (2E,6Z,9Z,12Z,15Z,18Z)-Tetracosahexaenoyl-CoA => (3R,6Z,9Z,12Z,15Z,18Z)-3-Hydroxytetracosapentaenoyl-CoA. Reaction R07951. No gene is listed for this step.
(7) (3R,6Z,9Z,12Z,15Z,18Z)-3-Hydroxytetracosapentaenoyl-CoA => (6Z,9Z,12Z,15Z,18Z)-3-Oxotetracosapentaenoyl-CoA. Reaction R07952. No gene is listed for this step.
(8) (6Z,9Z,12Z,15Z,18Z)-3-Oxotetracosapentaenoyl-CoA => (4Z,7Z,10Z,13Z,16Z)-Docosapentaenoyl-CoA. (4Z,7Z,10Z,13Z,16Z)-Docosapentaenoyl-CoA + Acetyl-CoA <=> CoA + (6Z,9Z,12Z,15Z,18Z)-3-Oxotetracosapentaenoyl-CoA (R07953, EC 2.3.1.16). Catalysed by acetyl-CoA acyltransferase 1: KCT2.

Methionine degradation (module M00035, partly present):
(1) L-Methionine <=> S-Adenosyl-L-methionine. Reaction R00177 (AMS1, AMS2, THAPSDRAFT_8901), as in step 1 of module M00034.
(2) S-Adenosyl-L-methionine <=> S-Adenosyl-L-homocysteine. S-Adenosyl-L-methionine + DNA cytosine <=> S-Adenosyl-L-homocysteine + 5-Methylcytosine in DNA (R04858, EC 2.1.1.37). Catalysed by DNA (cytosine-5)-methyltransferase 1: THAPS_11011.
(3) S-Adenosyl-L-homocysteine <=> L-Homocysteine. S-Adenosyl-L-homocysteine + H2O <=> Adenosine + L-Homocysteine (R00192, EC 3.13.2.1). Catalysed by adenosylhomocysteinase: AHC3 (THAPSDRAFT_28496), THAPSDRAFT_5954.
(4) L-Serine + L-Homocysteine <=> L-Cystathionine. Reaction R01290. No gene is listed for this step.

NAD biosynthesis, aspartate => quinolinate => NAD (module M00115, partly present):
(1) L-Aspartate <=> Iminoaspartate. Reaction R00481 or R07410 or R07407. No gene is listed for this step.
(2) Iminoaspartate <=> Quinolinate. Quinolinate + 2 H2O + Orthophosphate <=> Iminoaspartate + Glycerone phosphate (R04292, EC 2.5.1.72). Catalysed by quinolinate synthase: THAPSDRAFT_261991.
(3) Quinolinate <=> Nicotinate D-ribonucleotide. Nicotinate D-ribonucleotide + Diphosphate + CO2 <=> Quinolinate + 5-Phospho-alpha-D-ribose 1-diphosphate (R03348, EC 2.4.2.19). Catalysed by nicotinate-nucleotide pyrophosphorylase (carboxylating): THAPSDRAFT_36964.
(4) Nicotinate D-ribonucleotide <=> Deamino-NAD+. Reaction R03005. No gene is listed for this step.
(5) Deamino-NAD+ <=> NAD+. ATP + Deamino-NAD+ + L-Glutamine + H2O <=> AMP + Diphosphate + NAD+ + L-Glutamate (R00257, EC 6.3.5.1). Catalysed by NAD+ synthase (glutamine-hydrolysing): THAPS_269255.

Biotin biosynthesis, pimeloyl-ACP/CoA => biotin (module M00123, partly present):
(1) Pimeloyl-[acyl-carrier protein] <=> 8-Amino-7-oxononanoate. Pimeloyl-[acyl-carrier protein] + L-Alanine <=> 8-Amino-7-oxononanoate + Acyl-carrier protein + CO2 (R10124, EC 2.3.1.47). Catalysed by 8-amino-7-oxononanoate synthase: THAPSDRAFT_31216.
(2) New starting compound: Pimeloyl-CoA <=> 8-Amino-7-oxononanoate. Pimeloyl-CoA + L-Alanine <=> 8-Amino-7-oxononanoate + CoA + CO2 (R03210, EC 2.3.1.47). Catalysed by 8-amino-7-oxononanoate synthase: THAPSDRAFT_31216.
(3) 8-Amino-7-oxononanoate <=> 7,8-Diaminononanoate. Reaction R03231. No gene is listed for this step.
(4) 7,8-Diaminononanoate <=> Dethiobiotin. Reaction R03182. No gene is listed for this step.
(5) Dethiobiotin <=> Biotin. Dethiobiotin + Sulfur donor + 2 S-Adenosyl-L-methionine + 2 e- + 2 H+ <=> Biotin + 2 L-Methionine + 2 5'-Deoxyadenosine (R01078, EC 2.8.1.6). Catalysed by biotin synthase: THAPSDRAFT_34585.

Sphingosine biosynthesis (module M00099, partly present):
(1) Palmitoyl-CoA <=> 3-Dehydrosphinganine. Palmitoyl-CoA + L-Serine <=> 3-Dehydrosphinganine + CoA + CO2 (R01281, EC 2.3.1.50). Catalysed by serine palmitoyltransferase: THAPSDRAFT_268266, THAPSDRAFT_36629, THAPSDRAFT_38576.
(2) 3-Dehydrosphinganine <=> Sphinganine. Sphinganine + NADP+ <=> 3-Dehydrosphinganine + NADPH + H+ (R02978, EC 1.1.1.102). Catalysed by 3-dehydrosphinganine reductase: THAPSDRAFT_3928.
(3) Sphinganine <=> Dihydroceramide. Reaction R06517. No gene is listed for this step.
(4) Dihydroceramide <=> N-Acylsphingosine. Dihydroceramide + 2 Ferrocytochrome b5 + Oxygen + 2 H+ <=> N-Acylsphingosine + 2 Ferricytochrome b5 + 2 H2O (R06519, EC 1.14.19.17). Catalysed by sphingolipid 4-desaturase/C4-monooxygenase: THAPSDRAFT_32145.
(5) N-Acylsphingosine <=> Sphingosine. Reaction R01494. No gene is listed for this step.

Galactose degradation, Leloir pathway, galactose => alpha-D-glucose-1P (module M00632, partly present):
(1) D-Galactose <=> alpha-D-Galactose (R10619, EC 5.1.3.3). Catalysed by aldose 1-epimerase: THAPSDRAFT_15858.
(2) alpha-D-Galactose <=> alpha-D-Galactose 1-phosphate. ATP + alpha-D-Galactose <=> ADP + alpha-D-Galactose 1-phosphate (R01092, EC 2.7.1.6). Catalysed by galactokinase: THAPSDRAFT_260829.
(3) alpha-D-Galactose 1-phosphate + UDP-glucose <=> UDP-alpha-D-galactose + D-Glucose 1-phosphate. Reaction R00955. No gene is listed for this step.
(4) UDP-alpha-D-galactose <=> UDP-glucose. Reaction R00291 (GALE2, GALE1), as in step 1 of module M01004.

Leucine biosynthesis, 2-oxoisovalerate => 2-oxoisocaproate (module M00432, partly present):
(1) 3-Methyl-2-oxobutanoic acid + Acetyl-CoA <=> alpha-Isopropylmalate. alpha-Isopropylmalate + CoA <=> Acetyl-CoA + 3-Methyl-2-oxobutanoic acid + H2O (R01213, EC 2.3.3.13). Catalysed by 2-isopropylmalate synthase: THAPSDRAFT_20928, THAPSDRAFT_29183.
(2) alpha-Isopropylmalate => (2R,3S)-3-Isopropylmalate. alpha-Isopropylmalate <=> 2-Isopropylmaleate + H2O (R03968, EC 4.2.1.33). Catalysed by 3-isopropylmalate dehydratase: LEU2 (THAPSDRAFT_42704). Then: (2R,3S)-3-Isopropylmalate <=> 2-Isopropylmaleate + H2O (R04001, EC 4.2.1.33). Catalysed by 3-isopropylmalate dehydratase: LEU2.
(3) (2R,3S)-3-Isopropylmalate <=> 4-Methyl-2-oxopentanoate. Reaction R04426 then R01652. No gene is listed for this step.

Triacylglycerol biosynthesis (module M00089, partly present):
(1) sn-Glycerol 3-phosphate <=> 1-Acyl-sn-glycerol 3-phosphate. sn-Glycerol 3-phosphate + Acyl-CoA <=> 1-Acyl-sn-glycerol 3-phosphate + CoA (R00851, EC 2.3.1.15). Catalysed by glycerol-3-phosphate O-acyltransferase: THAPSDRAFT_270373; glycerol-3-phosphate O-acyltransferase / dihydroxyacetone phosphate acyltransferase: THAPSDRAFT_4704.
(2) 1-Acyl-sn-glycerol 3-phosphate <=> Phosphatidate. Phosphatidate + CoA <=> 1-Acyl-sn-glycerol 3-phosphate + Acyl-CoA (R02241, EC 2.3.1.51). Catalysed by 1-acyl-sn-glycerol-3-phosphate acyltransferase: THAPSDRAFT_11427, THAPSDRAFT_261817, LAT1_1 (THAPSDRAFT_263660); TAG lipase / steryl ester hydrolase / phospholipase A2 / LPA acyltransferase: THAPSDRAFT_41637.
(3) Phosphatidate <=> 1,2-Diacyl-sn-glycerol. Reaction R02239. No gene is listed for this step.
(4) 1,2-Diacyl-sn-glycerol <=> Triacylglycerol. Triacylglycerol + CoA <=> 1,2-Diacyl-sn-glycerol + Acyl-CoA (R02251, EC 2.3.1.20). Catalysed by diacylglycerol O-acyltransferase 1: DGT (THAPSDRAFT_261279); diacylglycerol/phytol O-acyltransferase: THAPSDRAFT_20950.

UDP-GlcNAc biosynthesis, eukaryotes, Fru-6P => UDP-GlcNAc (module M00892, partly present):
(1) D-Fructose 6-phosphate <=> D-Glucosamine 6-phosphate. L-Glutamine + D-Fructose 6-phosphate <=> L-Glutamate + D-Glucosamine 6-phosphate (R00768, EC 2.6.1.16). Catalysed by glutamine---fructose-6-phosphate transaminase (isomerizing): GFA_2 (THAPSDRAFT_10567), GFA_1 (THAPSDRAFT_24521), THAPSDRAFT_39696, THAPSDRAFT_8952.
(2) D-Glucosamine 6-phosphate <=> N-Acetyl-D-glucosamine 6-phosphate. Reaction R02058. No gene is listed for this step.
(3) N-Acetyl-D-glucosamine 6-phosphate <=> N-Acetyl-alpha-D-glucosamine 1-phosphate (R08193, EC 5.4.2.3). Catalysed by phosphoacetylglucosamine mutase: THAPSDRAFT_260958.
(4) N-Acetyl-alpha-D-glucosamine 1-phosphate <=> UDP-N-acetyl-alpha-D-glucosamine. UTP + N-Acetyl-alpha-D-glucosamine 1-phosphate <=> Diphosphate + UDP-N-acetyl-alpha-D-glucosamine (R00416, EC 2.7.7.23). Catalysed by UDP-N-acetylglucosamine/UDP-N-acetylgalactosamine diphosphorylase: THAPSDRAFT_36631.

Phenylalanine biosynthesis, chorismate => arogenate => phenylalanine (module M00910, partly present):
(1) Chorismate <=> Prephenate (R01715, EC 5.4.99.5). Catalysed by chorismate mutase: THAPSDRAFT_27564.
(2) Prephenate <=> L-Arogenate. Oxaloacetate + L-Arogenate <=> L-Aspartate + Prephenate (R01731, EC 2.6.1.78). Catalysed by bifunctional aspartate aminotransferase and glutamate/aspartate-prephenate aminotransferase: THAPSDRAFT_12030. Alternatively: L-Arogenate + 2-Oxoglutarate <=> Prephenate + L-Glutamate (R07276, EC 2.6.1.79). Catalysed by bifunctional aspartate aminotransferase and glutamate/aspartate-prephenate aminotransferase: THAPSDRAFT_12030.
(3) L-Arogenate <=> L-Phenylalanine. Reaction R00691. No gene is listed for this step.

Sulfoquinovosyldiacylglycerol (SQDG) biosynthesis, glucose-1P => SQDG (module M01048, partly present):
(1) D-Glucose 1-phosphate <=> UDP-glucose. Reaction R00289 (THAPSDRAFT_262059, THAPSDRAFT_13482, THAPSDRAFT_42326), as in step 3 of module M00549.
(2) UDP-glucose <=> UDP-6-sulfoquinovose. UDP-glucose + Sulfite <=> UDP-6-sulfoquinovose + H2O (R05775, EC 3.13.1.1). Catalysed by UDP-sulfoquinovose synthase: SQDB1 (THAPSDRAFT_269393).
(3) UDP-6-sulfoquinovose + 1,2-Diacyl-sn-glycerol <=> Sulfoquinovosyldiacylglycerol. UDP-6-sulfoquinovose + 1,2-Diacyl-sn-glycerol <=> Sulfoquinovosyldiacylglycerol + UDP (R06867). Catalysed by sulfoquinovosyltransferase: THAPSDRAFT_38775.

Inositol phosphate metabolism, PI=> PIP2 => Ins(1,4,5)P3 => Ins(1,3,4,5)P4 (module M00130, partly present):
(1) 1-Phosphatidyl-D-myo-inositol <=> 1-Phosphatidyl-1D-myo-inositol 4-phosphate. ATP + 1-Phosphatidyl-D-myo-inositol <=> ADP + 1-Phosphatidyl-1D-myo-inositol 4-phosphate (R03361, EC 2.7.1.67). Catalysed by phosphatidylinositol 4-kinase A: THAPSDRAFT_260874, THAPS_29000; phosphatidylinositol 4-kinase B: THAPSDRAFT_262528, THAPSDRAFT_31223.
(2) 1-Phosphatidyl-1D-myo-inositol 4-phosphate <=> 1-Phosphatidyl-D-myo-inositol 4,5-bisphosphate. ATP + 1-Phosphatidyl-1D-myo-inositol 4-phosphate <=> ADP + 1-Phosphatidyl-D-myo-inositol 4,5-bisphosphate (R03469, EC 2.7.1.68). Catalysed by 1-phosphatidylinositol-4-phosphate 5-kinase: THAPSDRAFT_18434, THAPSDRAFT_264335.
(3) 1-Phosphatidyl-D-myo-inositol 4,5-bisphosphate <=> D-myo-Inositol 1,4,5-trisphosphate. Reaction R03435. No gene is listed for this step.
(4) D-myo-Inositol 1,4,5-trisphosphate <=> 1D-myo-Inositol 1,3,4,5-tetrakisphosphate. Reaction R03433. No gene is listed for this step.

Inositol phosphate metabolism, Ins(1,3,4)P3 => phytate (module M00132, partly present):
(1) 1D-myo-Inositol 1,3,4-trisphosphate <=> 1D-myo-Inositol 1,3,4,6-tetrakisphosphate. ATP + 1D-myo-Inositol 1,3,4-trisphosphate <=> ADP + 1D-myo-Inositol 1,3,4,6-tetrakisphosphate (R03429, EC 2.7.1.159). Catalysed by inositol-1,3,4-trisphosphate 5/6-kinase / inositol-tetrakisphosphate 1-kinase: THAPSDRAFT_261937.
(2) 1D-myo-Inositol 1,3,4,6-tetrakisphosphate <=> 1D-myo-Inositol 1,3,4,5,6-pentakisphosphate. ATP + 1D-myo-Inositol 1,3,4,6-tetrakisphosphate <=> ADP + 1D-myo-Inositol 1,3,4,5,6-pentakisphosphate (R03478, EC 2.7.1.140). Catalysed by inositol-polyphosphate multikinase: THAPSDRAFT_8726.
(3) 1D-myo-Inositol 1,3,4,5,6-pentakisphosphate <=> Phytic acid. Reaction R05202. No gene is listed for this step.

Glutathione biosynthesis, glutamate => glutathione (module M00118, partly present):
(1) L-Glutamate <=> gamma-L-Glutamyl-L-cysteine. ATP + L-Glutamate + L-Cysteine <=> ADP + Orthophosphate + gamma-L-Glutamyl-L-cysteine (R00894, EC 6.3.2.2). Catalysed by glutamate---cysteine ligase catalytic subunit: THAPSDRAFT_13064, THAPSDRAFT_bd1155.
(2) gamma-L-Glutamyl-L-cysteine <=> Glutathione. ATP + gamma-L-Glutamyl-L-cysteine + Glycine <=> ADP + Orthophosphate + Glutathione (R00497, EC 6.3.2.3). Catalysed by glutathione synthase: GSHS (THAPSDRAFT_29212).

Acylglycerol degradation (module M00098, partly present):
(1) Triacylglycerol <=> 1,2-Diacyl-sn-glycerol. Triacylglycerol + H2O <=> 1,2-Diacyl-sn-glycerol + Fatty acid (R02250, EC 3.1.1.3). Catalysed by TAG lipase / steryl ester hydrolase / phospholipase A2 / LPA acyltransferase: THAPSDRAFT_41637.
(2) 1,2-Diacyl-sn-glycerol <=> 1-Acylglycerol. 1,2-Diacyl-sn-glycerol + H2O <=> 1-Acylglycerol + Fatty acid (R02687, EC 3.1.1.3). Catalysed by TAG lipase / steryl ester hydrolase / phospholipase A2 / LPA acyltransferase: THAPSDRAFT_41637.
(3) 1-Acylglycerol <=> Glycerol. Reaction R01351. No gene is listed for this step.

Propanoyl-CoA metabolism, propanoyl-CoA => succinyl-CoA (module M00741, partly present):
(1) Propanoyl-CoA <=> (S)-Methylmalonyl-CoA. ATP + Propanoyl-CoA + HCO3- <=> ADP + Orthophosphate + (S)-Methylmalonyl-CoA (R01859, EC 6.4.1.3). Catalysed by propionyl-CoA carboxylase alpha subunit: THAPSDRAFT_263480; propionyl-CoA carboxylase beta subunit: PCC1 (THAPSDRAFT_32789).
(2) (S)-Methylmalonyl-CoA <=> (R)-Methylmalonyl-CoA. Reaction R02765. No gene is listed for this step.
(3) (R)-Methylmalonyl-CoA <=> Succinyl-CoA (R00833, EC 5.4.99.2). Catalysed by methylmalonyl-CoA mutase: MCM1 (THAPSDRAFT_33685).

Phosphatidylethanolamine (PE) biosynthesis, PA => PS => PE (module M00093, partly present):
(1) Phosphatidate <=> CDP-diacylglycerol. CTP + Phosphatidate <=> Diphosphate + CDP-diacylglycerol (R01799, EC 2.7.7.41). Catalysed by phosphatidate cytidylyltransferase: THAPSDRAFT_14364, THAPSDRAFT_19058.
(2) CDP-diacylglycerol <=> Phosphatidylserine. Reaction R01800. No gene is listed for this step.
(3) Phosphatidylserine <=> Phosphatidylethanolamine. Phosphatidylserine <=> Phosphatidylethanolamine + CO2 (R02055, EC 4.1.1.65). Catalysed by phosphatidylserine decarboxylase: THAPS_6819.

Plastoquinone biosynthesis, homogentisate + solanesyl-PP => plastoquinol (module M00933, partly present):
(1) Homogentisate + all-trans-Nonaprenyl diphosphate <=> 2-Methyl-6-solanyl-1,4-benzoquinol. Homogentisate + all-trans-Nonaprenyl diphosphate <=> 2-Methyl-6-solanyl-1,4-benzoquinol + Diphosphate + CO2 (R08782, EC 2.5.1.117). Catalysed by homogentisate solanesyltransferase: THAPSDRAFT_263902.
(2) 2-Methyl-6-solanyl-1,4-benzoquinol <=> Plastoquinol-9. S-Adenosyl-L-methionine + 2-Methyl-6-solanyl-1,4-benzoquinol <=> S-Adenosyl-L-homocysteine + Plastoquinol-9 (R10709, EC 2.1.1.295). Catalysed by MPBQ/MSBQ methyltransferase: THAPSDRAFT_37444.

UDP-GlcA biosynthesis, myo-inositol => GlcA => UDP-GlcA (module M00994, partly present):
(1) myo-Inositol <=> D-Glucuronate. myo-Inositol + Oxygen <=> D-Glucuronate + H2O (R01184, EC 1.13.99.1). Catalysed by inositol oxygenase: THAPSDRAFT_269590.
(2) D-Glucuronate <=> D-Glucuronate 1-phosphate. Reaction R01476. No gene is listed for this step.
(3) D-Glucuronate 1-phosphate <=> UDP-glucuronate. UTP + D-Glucuronate 1-phosphate <=> Diphosphate + UDP-glucuronate (R01381, EC 2.7.7.64). Catalysed by UDP-sugar pyrophosphorylase: THAPSDRAFT_13482, THAPSDRAFT_42326.

Xanthophyll cycle (module M01046, partly present):
(1) Violaxanthin <=> Antheraxanthin. Violaxanthin + Ascorbate <=> Antheraxanthin + Dehydroascorbate + H2O (R07178, EC 1.23.5.1). Catalysed by violaxanthin de-epoxidase: DDE (THAPSDRAFT_7677).
(2) Antheraxanthin <=> Zeaxanthin. Antheraxanthin + Ascorbate <=> Zeaxanthin + Dehydroascorbate + H2O (R07179, EC 1.23.5.1). Catalysed by violaxanthin de-epoxidase: DDE.
(3) Zeaxanthin <=> Antheraxanthin. Reaction R06946. No gene is listed for this step.
(4) Antheraxanthin <=> Violaxanthin. Reaction R06947. No gene is listed for this step.

Further reactions:
- (S)-2,3-Epoxysqualene <=> Cycloartenol (R03200, EC 5.4.99.8). Catalysed by cycloartenol synthase: CAS1 (THAPSDRAFT_277).
- Cycloartenol <=> 24-Methylidenecycloartanol. Cycloartenol + S-Adenosyl-L-methionine <=> 24-Methylidenecycloartanol + S-Adenosyl-L-homocysteine (R07481, EC 2.1.1.41). Catalysed by sterol 24-C-methyltransferase: THAPSDRAFT_32029, SMT1 (THAPSDRAFT_36203).
- Cycloeucalenol <=> Obtusifoliol (R03775, EC 5.5.1.9). Catalysed by cycloeucalenol cycloisomerase: THAPSDRAFT_7708.
- Obtusifoliol <=> 4alpha-Methyl-5alpha-ergosta-8,14,24(28)-trien-3beta-ol. Obtusifoliol + 3 [Reduced NADPH---hemoprotein reductase] + 3 Oxygen <=> 4alpha-Methyl-5alpha-ergosta-8,14,24(28)-trien-3beta-ol + Formate + 3 [Oxidized NADPH---hemoprotein reductase] + 4 H2O (R05731, EC 1.14.14.154). Catalysed by sterol 14alpha-demethylase: THAPSDRAFT_33926.
- 4alpha-Methyl-5alpha-ergosta-8,14,24(28)-trien-3beta-ol <=> 4alpha-Methylfecosterol. 4alpha-Methyl-5alpha-ergosta-8,14,24(28)-trien-3beta-ol + NADPH + H+ <=> 4alpha-Methylfecosterol + NADP+ (R07483, EC 1.3.1.70). Catalysed by Delta14-sterol reductase: THAPSDRAFT_2186.
- 5-Dehydroavenasterol <=> Isofucosterol (R07487, EC 1.3.1.21). Catalysed by 7-dehydrocholesterol reductase: THAPSDRAFT_33794.
- 5-Dehydroepisterol <=> 24-Methylenecholesterol (R07492, EC 1.3.1.21). Catalysed by 7-dehydrocholesterol reductase: THAPSDRAFT_33794.
- trans,trans-Farnesyl diphosphate <=> Presqualene diphosphate. 2 trans,trans-Farnesyl diphosphate <=> Diphosphate + Presqualene diphosphate (R00702, EC 2.5.1.21). Catalysed by farnesyl-diphosphate farnesyltransferase: THAPSDRAFT_268488.
- Presqualene diphosphate <=> Squalene. Presqualene diphosphate + NADPH + H+ <=> Diphosphate + Squalene + NADP+ (R02872, EC 2.5.1.21). Catalysed by farnesyl-diphosphate farnesyltransferase: THAPSDRAFT_268488.
- Lanosterol <=> 4,4-Dimethyl-5alpha-cholesta-8,14,24-trien-3beta-ol. Lanosterol + 3 [Reduced NADPH---hemoprotein reductase] + 3 Oxygen <=> 4,4-Dimethyl-5alpha-cholesta-8,14,24-trien-3beta-ol + Formate + 3 [Oxidized NADPH---hemoprotein reductase] + 4 H2O (R05640, EC 1.14.14.154). Catalysed by sterol 14alpha-demethylase: THAPSDRAFT_33926.
- 4,4-Dimethyl-5alpha-cholesta-8,14,24-trien-3beta-ol <=> 14-Demethyllanosterol. 14-Demethyllanosterol + NADP+ <=> 4,4-Dimethyl-5alpha-cholesta-8,14,24-trien-3beta-ol + NADPH + H+ (R05639, EC 1.3.1.70). Catalysed by Delta14-sterol reductase: THAPSDRAFT_2186.
- Zymosterol <=> Fecosterol. S-Adenosyl-L-methionine + Zymosterol <=> S-Adenosyl-L-homocysteine + Fecosterol (R04427, EC 2.1.1.41). Catalysed by sterol 24-C-methyltransferase: THAPSDRAFT_32029, SMT1.
- 7-Dehydrocholesterol <=> Cholesterol. Cholesterol + NAD+ <=> 7-Dehydrocholesterol + NADH + H+ (R01451, EC 1.3.1.21). Catalysed by 7-dehydrocholesterol reductase: THAPSDRAFT_33794.
- 7-Dehydrocholesterol <=> Cholesterol. Cholesterol + NADP+ <=> 7-Dehydrocholesterol + NADPH + H+ (R01456, EC 1.3.1.21). Catalysed by 7-dehydrocholesterol reductase: THAPSDRAFT_33794.
- OPC8-CoA <=> trans-2-Enoyl-OPC8-CoA. OPC8-CoA + FAD <=> trans-2-Enoyl-OPC8-CoA + FADH2 (R07888, EC 1.3.3.6). Catalysed by acyl-CoA oxidase: AOX1_1.
- 3-Oxo-OPC8-CoA <=> OPC6-CoA. OPC6-CoA + Acetyl-CoA <=> CoA + 3-Oxo-OPC8-CoA (R07891, EC 2.3.1.16). Catalysed by acetyl-CoA acyltransferase 1: KCT2.
- OPC6-CoA <=> trans-2-Enoyl-OPC6-CoA. OPC6-CoA + FAD <=> trans-2-Enoyl-OPC6-CoA + FADH2 (R07892, EC 1.3.3.6). Catalysed by acyl-CoA oxidase: AOX1_1.
- 3-Oxo-OPC6-CoA <=> OPC4-CoA. OPC4-CoA + Acetyl-CoA <=> CoA + 3-Oxo-OPC6-CoA (R07895, EC 2.3.1.16). Catalysed by acetyl-CoA acyltransferase 1: KCT2.
- OPC4-CoA <=> trans-2-Enoyl-OPC4-CoA. OPC4-CoA + FAD <=> trans-2-Enoyl-OPC4-CoA + FADH2 (R07896, EC 1.3.3.6). Catalysed by acyl-CoA oxidase: AOX1_1.
- 3-Oxo-OPC4-CoA <=> (+)-7-Isojasmonic acid CoA. (+)-7-Isojasmonic acid CoA + Acetyl-CoA <=> CoA + 3-Oxo-OPC4-CoA (R07899, EC 2.3.1.16). Catalysed by acetyl-CoA acyltransferase 1: KCT2.
- Pyruvate <=> Oxaloacetate. ATP + Pyruvate + HCO3- <=> ADP + Orthophosphate + Oxaloacetate (R00344, EC 6.4.1.1). Catalysed by pyruvate carboxylase: THAPSDRAFT_11075, THAPSDRAFT_269908.
- 2-Oxoglutarate <=> L-Glutamate. L-Glutamate + NADP+ + H2O <=> 2-Oxoglutarate + Ammonia + NADPH + H+ (R00248, EC 1.4.1.13, 1.4.1.4). Catalysed by glutamate dehydrogenase (NADP+): GDH_2 (THAPSDRAFT_26192), GDH_1 (THAPSDRAFT_38359); glutamate synthase (NADPH) small chain: gltD (THAPSDRAFT_269160).
- Geranylgeranyl diphosphate <=> Prephytoene diphosphate. 2 Geranylgeranyl diphosphate <=> Diphosphate + Prephytoene diphosphate (R02065, EC 2.5.1.32). Catalysed by 15-cis-phytoene synthase: THAPSDRAFT_22768.
- Prephytoene diphosphate <=> 15-cis-Phytoene. Prephytoene diphosphate <=> Diphosphate + 15-cis-Phytoene (R04218, EC 2.5.1.32). Catalysed by 15-cis-phytoene synthase: THAPSDRAFT_22768.
- Isopentenyl phosphate <=> Isopentenyl diphosphate. ATP + Isopentenyl phosphate <=> ADP + Isopentenyl diphosphate (R10093, EC 2.7.4.26). Catalysed by isopentenyl phosphate kinase: THAPSDRAFT_11228.
- D-Glycerate <=> 2-Phospho-D-glycerate. D-Glycerate + ATP <=> 2-Phospho-D-glycerate + ADP (R08572, EC 2.7.1.165). Catalysed by glycerate 2-kinase: THAPSDRAFT_261750.
- alpha-D-Glucose 6-phosphate <=> beta-D-Glucose 6-phosphate (R02739, EC 5.1.3.15, 5.3.1.9). Catalysed by glucose-6-phosphate 1-epimerase: THAPSDRAFT_23958, THAPSDRAFT_31636; glucose-6-phosphate isomerase: THAPSDRAFT_270301, GPI3.
- D-Ribulose 1,5-bisphosphate <=> 2-Phosphoglycolate + 3-Phospho-D-glycerate. D-Ribulose 1,5-bisphosphate + Oxygen <=> 3-Phospho-D-glycerate + 2-Phosphoglycolate (R03140, EC 4.1.1.39). Catalysed by ribulose-bisphosphate carboxylase large chain: RBL.
- 2-Phosphoglycolate <=> Glycolate. 2-Phosphoglycolate + H2O <=> Glycolate + Orthophosphate (R01334, EC 3.1.3.18). Catalysed by phosphoglycolate phosphatase: PGP (THAPSDRAFT_25544).
- Glycolate + Oxygen <=> Glyoxylate + Hydrogen peroxide (R00475, EC 1.1.3.15). Catalysed by (S)-2-hydroxy-acid oxidase: GOX (THAPSDRAFT_406).
- Guanosine <=> alpha-D-Ribose 1-phosphate. Guanosine + Orthophosphate <=> Guanine + alpha-D-Ribose 1-phosphate (R02147, EC 2.4.2.1). Catalysed by purine-nucleoside phosphorylase: PNP1.
- GTP <=> 2,5-Diamino-6-(5-phospho-D-ribosylamino)pyrimidin-4(3H)-one. GTP + 4 H2O <=> Formate + 2,5-Diamino-6-(5-phospho-D-ribosylamino)pyrimidin-4(3H)-one + 2 Orthophosphate (R00425, EC 3.5.4.25). Catalysed by GTP cyclohydrolase II: THAPSDRAFT_28100.
- 5-Amino-6-(1-D-ribitylamino)uracil + L-3,4-Dihydroxybutan-2-one 4-phosphate <=> 6,7-Dimethyl-8-(D-ribityl)lumazine. 5-Amino-6-(1-D-ribitylamino)uracil + L-3,4-Dihydroxybutan-2-one 4-phosphate <=> 6,7-Dimethyl-8-(D-ribityl)lumazine + 2 H2O + Orthophosphate (R04457, EC 2.5.1.78). Catalysed by 6,7-dimethyl-8-ribityllumazine synthase: THAPSDRAFT_19311.
- 6,7-Dimethyl-8-(D-ribityl)lumazine <=> Riboflavin. 2 6,7-Dimethyl-8-(D-ribityl)lumazine <=> Riboflavin + 5-Amino-6-(1-D-ribitylamino)uracil (R00066, EC 2.5.1.9). Catalysed by riboflavin synthase: THAPSDRAFT_32510.
- Riboflavin <=> FMN. ATP + Riboflavin <=> ADP + FMN (R00549, EC 2.7.1.26). Catalysed by riboflavin kinase: THAPSDRAFT_269490, THAPSDRAFT_5175.
- Aminoimidazole ribotide <=> 4-Amino-2-methyl-5-(phosphooxymethyl)pyrimidine. Aminoimidazole ribotide + S-Adenosyl-L-methionine <=> 4-Amino-2-methyl-5-(phosphooxymethyl)pyrimidine + 5'-Deoxyadenosine + L-Methionine + Formate + CO (R03472, EC 4.1.99.17). Catalysed by phosphomethylpyrimidine synthase: THI1 (THAPSDRAFT_41733).
- 1-Phosphatidyl-D-myo-inositol <=> (GlcNAc)1 (Ino-P)1. UDP-N-acetyl-D-glucosamine + 1-Phosphatidyl-D-myo-inositol <=> UDP + G00143 (R05916, EC 2.4.1.198). Catalysed by phosphatidylinositol N-acetylglucosaminyltransferase subunit A: THAPSDRAFT_181.
- (GlcNAc)1 (Ino-P)1 <=> (GlcN)1 (Ino-P)1. G00143 + H2O <=> G00144 + Acetate (R05917, EC 3.5.1.89). Catalysed by N-acetylglucosaminylphosphatidylinositol deacetylase: THAPSDRAFT_8003.
- (GlcN)1 (Ino(acyl)-P)1 <=> (GlcN)1 (Ino(acyl)-P)1 (Man)1. Dolichyl phosphate D-mannose + G00145 <=> Dolichyl phosphate + G00146 (R05919, EC 2.4.1.-). Catalysed by GPI mannosyltransferase 1 subunit M: THAPSDRAFT_42624.
- (GlcN)1 (Ino(acyl)-P)1 (Man)2 (EtN)1 (P)1 <=> (GlcN)1 (Ino(acyl)-P)1 (Man)3 (EtN)1 (P)1. Dolichyl phosphate D-mannose + G00148 <=> Dolichyl phosphate + G00149 (R05922, EC 2.4.1.-). Catalysed by GPI mannosyltransferase 3: THAPSDRAFT_269121.
- (GlcN)1 (Ino(acyl)-P)1 (Man)3 (EtN)1 (P)1 <=> (GlcN)1 (Ino(acyl)-P)1 (Man)3 (EtN)2 (P)2. Phosphatidylethanolamine + G00149 <=> 1,2-Diacyl-sn-glycerol + G13044 (R08107, EC 2.7.-.-). Catalysed by GPI ethanolamine phosphate transferase 3 subunit O: THAPSDRAFT_11996.
- 4-Hydroxybenzoate + all-trans-Polyprenyl diphosphate <=> 4-Hydroxy-3-polyprenylbenzoate. all-trans-Polyprenyl diphosphate + 4-Hydroxybenzoate <=> 4-Hydroxy-3-polyprenylbenzoate + Diphosphate (R05000, EC 2.5.1.39). Catalysed by 4-hydroxybenzoate polyprenyltransferase: THAPSDRAFT_36738.
- 2-Methoxy-6-all-trans-polyprenyl-1,4-benzoquinol <=> 5-Methoxy-2-methyl-3-(all-trans-polyprenyl)benzene-1,4-diol. S-Adenosyl-L-methionine + 2-Methoxy-6-all-trans-polyprenyl-1,4-benzoquinol <=> S-Adenosyl-L-homocysteine + 5-Methoxy-2-methyl-3-(all-trans-polyprenyl)benzene-1,4-diol (R09737, EC 2.1.1.201). Catalysed by 2-methoxy-6-polyprenyl-1,4-benzoquinol methylase: THAPSDRAFT_5101.
- D-Glucuronate <=> L-Gulonate. L-Gulonate + NADP+ <=> D-Glucuronate + NADPH + H+ (R01481, EC 1.1.1.2). Catalysed by alcohol dehydrogenase (NADP+): THAPSDRAFT_40021.
- Cob(II)yrinate a,c diamide <=> Adenosyl cobyrinate a,c diamide. 2 ATP + 2 Cob(II)yrinate a,c diamide + [Reduced NADPH---hemoprotein reductase] <=> 2 Triphosphate + 2 Adenosyl cobyrinate a,c diamide + [Oxidized NADPH---hemoprotein reductase] (R12184, EC 2.5.1.17). Catalysed by cob(I)alamin adenosyltransferase: THAPS_263198.
- Heparan sulfate <=> (GlcA)2 (GlcN)1 (GlcNAc)1 (LIdoA)1 (S)4. Heparan sulfate + H2O <=> Heparan sulfate + G13034 (R07811, EC 3.2.1.166). Catalysed by heparanase: THAPSDRAFT_bd1944.
- 5-Carboxy-2-pentenoyl-CoA <=> (3S)-3-Hydroxyadipyl-CoA. 5-Carboxy-2-pentenoyl-CoA + H2O <=> (3S)-3-Hydroxyadipyl-CoA (R06942, EC 4.2.1.17). Catalysed by enoyl-CoA hydratase: THAPSDRAFT_34511; enoyl-CoA hydratase / long-chain 3-hydroxyacyl-CoA dehydrogenase: THAPSDRAFT_26365.
- (3S)-3-Hydroxyadipyl-CoA <=> 3-Oxoadipyl-CoA. (3S)-3-Hydroxyadipyl-CoA + NAD+ <=> 3-Oxoadipyl-CoA + NADH + H+ (R06941, EC 1.1.1.35). Catalysed by 3-hydroxyacyl-CoA dehydrogenase: THAPSDRAFT_11182.
- L-Kynurenine <=> 3-Hydroxy-L-kynurenine. L-Kynurenine + Oxygen + NADPH + H+ <=> 3-Hydroxy-L-kynurenine + NADP+ + H2O (R01960, EC 1.14.13.9). Catalysed by kynurenine 3-monooxygenase: THAPSDRAFT_10093, THAPSDRAFT_8420.
- (2S,3R)-3-Hydroxybutane-1,2,3-tricarboxylate <=> Succinate. (2S,3R)-3-Hydroxybutane-1,2,3-tricarboxylate <=> Pyruvate + Succinate (R00409, EC 4.1.3.30). Catalysed by isocitrate/methylisocitrate lyase: THAPS_35523.
- 4-Hydroxy-3-polyprenylbenzoate <=> 3,4-Dihydroxy-5-polyprenylbenzoate. 4-Hydroxy-3-polyprenylbenzoate + 2 Reduced [2Fe-2S] ferredoxin + Oxygen + 2 H+ <=> 3,4-Dihydroxy-5-polyprenylbenzoate + 2 Oxidized [2Fe-2S] ferredoxin + H2O (R08770, EC 1.14.15.45). Catalysed by 4-hydroxy-3-polyprenylbenzoate 5-hydroxylase / 2-methoxy-6-polyprenylphenol 4-hydroxylase: THAPSDRAFT_267948.
- 3-Methoxy-4-hydroxy-5-polyprenylbenzoate <=> 2-Polyprenyl-6-methoxyphenol. 3-Methoxy-4-hydroxy-5-polyprenylbenzoate <=> 2-Polyprenyl-6-methoxyphenol + CO2 (R08772, EC 4.1.1.130). Catalysed by 4-hydroxy-3-methoxy-5-polyprenylbenzoate decarboxylase: THAPSDRAFT_37725.
- 3-Methyl-2-oxobutanoic acid <=> 2-Dehydropantoate. 5,10-Methylenetetrahydrofolate + 3-Methyl-2-oxobutanoic acid + H2O <=> Tetrahydrofolate + 2-Dehydropantoate (R01226, EC 2.1.2.11). Catalysed by 3-methyl-2-oxobutanoate hydroxymethyltransferase: THAPSDRAFT_3959.
- Acetate <=> Acetyl-CoA. ATP + Acetate + CoA <=> AMP + Diphosphate + Acetyl-CoA (R00235, EC 6.2.1.1). Catalysed by acetyl-CoA synthetase: ACS2_2 (THAPSDRAFT_270246), ACAS2 (THAPSDRAFT_34187).
- 5,10-Methylenetetrahydrofolate <=> 5-Methyltetrahydrofolate. 5-Methyltetrahydrofolate + NAD+ <=> 5,10-Methylenetetrahydrofolate + NADH + H+ (R07168, EC 1.5.1.54). Catalysed by methylenetetrahydrofolate reductase (NADH): THAPSDRAFT_13444, THAPSDRAFT_27273.
- 2-Oxo-3-hydroxy-4-phosphobutanoate <=> O-Phospho-4-hydroxy-L-threonine. O-Phospho-4-hydroxy-L-threonine + 2-Oxoglutarate <=> 2-Oxo-3-hydroxy-4-phosphobutanoate + L-Glutamate (R05085, EC 2.6.1.52). Catalysed by phosphoserine aminotransferase: THAPSDRAFT_14979.
- Pyridoxine phosphate <=> Pyridoxal phosphate. Pyridoxine phosphate + Oxygen <=> Hydrogen peroxide + Pyridoxal phosphate (R00278, EC 1.4.3.5). Catalysed by pyridoxamine 5'-phosphate oxidase: THAPSDRAFT_6612.
